SRR9206208.asm1 (Gibbons-Lab/2021_microbiome_course_data): Fatty acid activation
Organism: an organism or community that the file does not name
7 reactions and 4 genes.
The model file names no subsystems; reactions are grouped by the subsystem or pathway that their identifiers have in BiGG, VMH, KEGG or MetaCyc, so a group may be only a fragment of its pathway.

- ATP + CoA + Hexadecanoate (n-C16:0) → AMP + Palmitoyl-CoA (n-C16:0CoA) + Diphosphate in the cytosol. Fatty acid  CoA ligase  hexadecanoate (EC 6.2.1.3), encoded by k141_15_43 or k141_36_63 or k141_36_93 or k141_3_32.
- ATP + CoA + Hexadecenoate (n-C16:1) → AMP + Hexadecenoyl-CoA (n-C16:1CoA) + Diphosphate in the cytosol. Fatty acid  CoA ligase  hexadecenoate, encoded by k141_15_43 or k141_36_63 or k141_36_93 or k141_3_32.
- ATP + CoA + Octadecanoate (n-C18:0) → AMP + Diphosphate + Stearoyl-CoA (n-C18:0CoA) in the cytosol. Fatty acid  CoA ligase  octadecanoate (EC 6.2.1.3), encoded by k141_15_43 or k141_36_63 or k141_36_93 or k141_3_32.
- ATP + CoA + Octadecenoate (n-C18:1) → AMP + Octadecenoyl-CoA (n-C18:1CoA) + Diphosphate in the cytosol. Fatty acid  CoA ligase  octadecenoate, encoded by k141_15_43 or k141_36_63 or k141_36_93 or k141_3_32.
- ATP + CoA + Vaccenic acid → AMP + Diphosphate + Vaccenyl coenzyme A in the cytosol. Fatty-acid--CoA ligase, encoded by k141_15_43 or k141_36_93 or k141_3_32.
- ATP + CoA + Linoleic acid (all cis C18:2) n-6 → AMP + Linoleic coenzyme A + Diphosphate in the cytosol. Linoleic acid:CoA ligase (AMP-forming) (EC 6.2.1.3), encoded by k141_15_43 or k141_36_63 or k141_36_93 or k141_3_32.
- ATP + CoA + Octanoate (n-C8:0) → AMP + Octanoyl-CoA (n-C8:0CoA) + Diphosphate in the cytosol. Fatty-acid--CoA ligase (octanoate) (EC 6.2.1.3), encoded by k141_15_43 or k141_36_63 or k141_36_93 or k141_3_32.

Genes: k141_15_43, k141_36_63, k141_36_93, k141_3_32